One subsystem of AGORA2 Acinetobacter pittii ANC 4050, a genome-scale metabolic model of Acinetobacter pittii ANC 4050, version 2.01: 9 reactions and 8 genes.

1. Ferrochelatase, Cytosol
   Fe2+ + Protoporphyrin → 2 H+ + Protoheme  (cytosol)
   Genes: F931_RS16285

2. Heme O synthase, EC 2.5.1.-
   Farnesyl diphosphate + H2O + Protoheme → Heme O + Diphosphate  (cytosol)
   Genes: F931_RS06305

3. glutamate-1-semialdehyde aminotransferase, EC 5.4.3.8
   L-Glutamate 1-semialdehyde ⇌ 5-Amino-4-oxopentanoate  (cytosol)
   Genes: F931_RS04990

4. Porphobilinogen Synthase, EC 4.2.1.24
   2 5-Amino-4-oxopentanoate → 2 H2O + H+ + Porphobilinogen  (cytosol)
   Genes: F931_RS13995

5. Hydroxymethylbilane Synthase, EC 2.5.1.61, 4.3.1.8
   H2O + 4 Porphobilinogen → Hydroxymethylbilane + 4 Ammonium  (cytosol)
   Genes: F931_RS16870

6. Uroporphyrinogen-Iii Synthase, EC 4.2.1.75
   Hydroxymethylbilane → H2O + Uroporphyrinogen III  (cytosol)
   Genes: F931_RS16865

7. Uroporphyrinogen Decarboxylase (Uroporphyrinogen Iii), EC 4.1.1.37
   4 H+ + Uroporphyrinogen III → 4 CO2 + Coproporphyrinogen III  (cytosol)
   Genes: F931_RS05460

8. Coproporphyrinogen Oxidase (O2 Required), EC 1.3.3.3
   Coproporphyrinogen III + 2 H+ + O2 → 2 CO2 + 2 H2O + Protoporphyrinogen IX  (cytosol)
   Genes: F931_RS19995

9. uroporphyrinogen decarboxylase (uroporphyrinogen I), EC 4.1.1.37
   UroporphyrinogenI + 4 H+ → 4 CO2 + Coproporphyrinogen I  (cytosol)
   Genes: F931_RS05460

Subsystem: Heme synthesis